One subsystem of W289_S348.asm1 (Gibbons-Lab/2023_cdiff_venturelli), a genome-scale metabolic model of an organism or community that the file does not name: 6 reactions and 32 genes.
The model file names no subsystems; reactions are grouped by the subsystem or pathway that their identifiers have in BiGG, VMH, KEGG or MetaCyc, so a group may be only a fragment of its pathway.

1. CELLBpts_2
   Cellobiose [extracellular space] + 2 H+ [cytosol] + Phosphoenolpyruvate [cytosol] → Cellobiose 6 phosphate C12H21O14P [cytosol] + Pyruvate [cytosol]
   Genes: (W289_S348_k141_45_78 and W289_S348_k141_45_79 and W289_S348_k141_45_80) or (W289_S348_k141_4_236 and W289_S348_k141_4_237 and W289_S348_k141_4_238) or (W289_S348_k141_59_145 and W289_S348_k141_59_146 and W289_S348_k141_59_181) or (W289_S348_k141_59_181 and W289_S348_k141_59_182 and W289_S348_k141_59_183) or (W289_S348_k141_7_35 and W289_S348_k141_7_38 and W289_S348_k141_7_39)

2. DACHpts
   Diacetylchitobiose [extracellular space] + Phosphoenolpyruvate [cytosol] → Diacetylchitobiose-6-phosphate [cytosol] + Pyruvate [cytosol]
   Genes: W289_S348_k141_33_28 and W289_S348_k141_33_29 and W289_S348_k141_33_30

3. FUCpts
   L-fuculose [extracellular space] + Phosphoenolpyruvate [cytosol] → L-Fuculose 1-phosphate [cytosol] + Pyruvate [cytosol]

4. GLCADpts
   Alpha D-glucose [extracellular space] + Phosphoenolpyruvate [cytosol] → Alpha-D-glucose 6 phosphate [cytosol] + Pyruvate [cytosol]
   Genes: W289_S348_k141_34_54 or (W289_S348_k141_34_212 and W289_S348_k141_34_214) or (W289_S348_k141_59_124 and W289_S348_k141_59_127) or (W289_S348_k141_59_154 and W289_S348_k141_59_157) or (W289_S348_k141_59_201 and W289_S348_k141_59_203)

5. D-sorbitol transport via PEP:Pyr PTS
   Phosphoenolpyruvate [cytosol] + D-Sorbitol [extracellular space] → Pyruvate [cytosol] + D-Sorbitol 6-phosphate [cytosol]
   Genes: (W289_S348_k141_4_142 and W289_S348_k141_4_143 and W289_S348_k141_4_145) or (W289_S348_k141_34_312 and W289_S348_k141_4_143 and W289_S348_k141_4_144 and W289_S348_k141_4_145)

6. TGTpts
   Phosphoenolpyruvate [cytosol] + Tagatose [extracellular space] → Pyruvate [cytosol] + D-Tagatose 6-phosphate [cytosol]
   Genes: W289_S348_k141_59_177

Subsystem: PEP-dependent transporter